# Cardiolipin Biosynthesis CL(i-14:0/16:0/18:0/i-20:0) (PW237437)

Organism: Homo sapiens
Category: Metabolic

## Summary
Cardiolipin (CL) is an important component of the inner mitochondrial membrane where it constitutes about 20% of the total lipid composition. It is essential for the optimal function of numerous enzymes that are involved in mitochondrial energy metabolism (Wikipedia). Cardiolipin biosynthesis occurs mainly in the mitochondria, but there also exists an alternative synthesis route for CDP-diacylglycerol that takes place in the endoplasmic reticulum. This second route may supplement this pathway. All membrane-localized enzymes are coloured dark green in the image. First, dihydroxyacetone phosphate (or glycerone phosphate) from glycolysis is used by the cytosolic enzyme glycerol-3-phosphate dehydrogenase [NAD(+)] to synthesize sn-glycerol 3-phosphate. Second, the mitochondrial outer membrane enzyme glycerol-3-phosphate acyltransferase esterifies an acyl-group to the sn-1 position of sn-glycerol 3-phosphate to form 1-acyl-sn-glycerol 3-phosphate (lysophosphatidic acid or LPA). Third, the enzyme 1-acyl-sn-glycerol-3-phosphate acyltransferase converts LPA into phosphatidic acid (PA or 1,2-diacyl-sn-glycerol 3-phosphate) by esterifying an acyl-group to the sn-2 position of the glycerol backbone. PA is then transferred to the inner mitochondrial membrane to continue cardiolipin synthesis. Fourth, magnesium-dependent phosphatidate cytidylyltransferase catalyzes the conversion of PA into CDP-diacylglycerol. Fifth, CDP-diacylglycerol--glycerol-3-phosphate 3-phosphatidyltransferase synthesizes phosphatidylglycerophosphate (PGP). Sixth, phosphatidylglycerophosphatase and protein-tyrosine phosphatase dephosphorylates PGP to form phosphatidylglycerol (PG). Last, cardiolipin synthase catalyzes the synthesis of cardiolipin by transferring a phosphatidyl group from a second CDP-diacylglycerol to PG. It requires a divalent metal cation cofactor.

## Proteins
Glycerol-3-phosphate dehydrogenase [NAD(+)], cytoplasmic (GPD1, P21695); 1-Acyl-sn-glycerol-3-phosphate acyltransferase epsilon (AGPAT5, Q9NUQ2); Phosphatidate cytidylyltransferase 2 (CDS2, O95674); CDP-diacylglycerol--glycerol-3-phosphate 3-phosphatidyltransferase, mitochondrial (PGS1, Q32NB8); Phosphatidylglycerophosphatase and protein-tyrosine phosphatase 1 (PTPMT1, Q8WUK0); Cardiolipin synthase (CRLS1, Q9UJA2); Glycerol-3-phosphate acyltransferase

## Genes in the diagram
GPAM

## Metabolites
Coenzyme A; Cytidine monophosphate; Cytidine triphosphate; Dihydroxyacetone phosphate; Glycerol 3-phosphate; Hydrogen Ion; Isotetradecanoyl-CoA; LysoPA(i-14:0/0:0); NAD; NADH; PG(16:0/16:0); Phosphate; Pyrophosphate; Water

## Reactions among these elements
1. Dihydroxyacetone phosphate + NADH => Glycerol 3-phosphate + NAD; catalysed by Glycerol-3-phosphate dehydrogenase [NAD(+)], cytoplasmic (GPD1)
2. Isotetradecanoyl-CoA + Glycerol 3-phosphate => Coenzyme A + LysoPA(i-14:0/0:0); catalysed by Glycerol-3-phosphate acyltransferase (GPAM)

## References
PMID 16678169, PMID 21173190, PMID 22409430, PMID 18238778, PMID 16460752